Nucleotide salvage pathway in Escherichia coli KTE224
Subsystem of AGORA2 Escherichia coli KTE224, a genome-scale metabolic model of Escherichia coli KTE224, version 2.01. It holds 4 reactions and 6 genes.

1. Adenine Phosphoribosyltransferase, EC 2.4.2.7, 2.4.2.8
   Adenine + 5-Phospho-alpha-D-ribose 1-diphosphate -> AMP + Diphosphate  (cytosol)
   Genes: WP_000127356.1 or A17M_RS17755

2. Guanine Phosphoribosyltransferase, EC 2.4.2.22, 2.4.2.7, 2.4.2.8
   Guanine + 5-Phospho-alpha-D-ribose 1-diphosphate -> GMP + Diphosphate  (cytosol)
   Genes: A17M_RS23270 or A17M_RS18630

3. Hypoxanthine Phosphoribosyltransferase (Hypoxanthine), EC 2.4.2.8
   Hypoxanthine + 5-Phospho-alpha-D-ribose 1-diphosphate -> IMP + Diphosphate  (cytosol)
   Genes: A17M_RS23270

4. uracil phosphoribosyltransferase, EC 2.4.2.9
   5-Phospho-alpha-D-ribose 1-diphosphate + uracil -> Diphosphate + UMP  (cytosol)
   Genes: unknown gene and (A17M_RS07565 or WP_001295473.1)

Genes: WP_000127356.1, A17M_RS17755, A17M_RS23270, A17M_RS18630, A17M_RS07565, WP_001295473.1